2126740.109 (emmamglass/ProbioticsAndWomensHealth): Propanoate metabolism
Organism: Clostridium fessum
8 reactions and 12 genes.
The model file names no subsystems; reactions are grouped by the subsystem or pathway that their identifiers have in BiGG, VMH, KEGG or MetaCyc, so a group may be only a fragment of its pathway.
Identifiers like med:MELS_0746 are KEGG genes, often of other species, which seem to stand in for this genome's matching genes.

- Lactoyl-CoA <-> Acrylyl-CoA + H2O in the cytosol. Lactoyl-CoA hydro-lyase (EC 4.2.1.54), encoded by med:MELS_0746 or fnf:BSQ88_08505.
- Propionate + ATP <-> ADP + Propionyl phosphate in the cytosol. ATP:propanoate phosphotransferase (EC 2.7.2.1, 2.7.2.15), encoded by cso:CLS_27750.
- Propionyl-CoA + Phosphate <-> Propionyl phosphate + CoA in the cytosol. PTAALT-RXN (EC 2.3.1.-, 2.3.1.222, 2.3.1.8), encoded by eel:EUBELI_01065.
- 2-Hydroxybutyrate + NAD <-> NADH + H+ + 2-Oxobutyrate in the cytosol. 2-Hydroxybutyrate:NAD+ oxidoreductase (EC 1.1.1.27), encoded by bprs:CK3_22510 or eel:EUBELI_20026.
- CoA + 2-Oxobutyrate <-> Formate + Propionyl-CoA in the cytosol. 2-Oxobutanoate formate lyase (EC 2.3.1.-, 2.3.1.54), encoded by pca:Pcar_1397 or cbn:CbC4_2142 or bprs:CK3_03040.
- CoA + Propionyladenylate <-> AMP + H+ + Propionyl-CoA in the cytosol. Propionyladenylate:Coa Propionyltransferase (EC 6.2.1.1, 6.2.1.17), encoded by msv:Mesil_1587.
- Glycerone-phosphate -> Phosphate + 2-Oxopropanal in the cytosol. Glycerone-Phosphate Phosphate-Lyase (Methylglyoxal-Forming) (EC 4.2.3.3), encoded by anr:Ana3638_16860 or lacy:A4V08_19150.
- ATP + Propionate -> Propionyladenylate + PPi in the cytosol. ATP:propanoate adenyltransferase (EC 6.2.1.1, 6.2.1.17), encoded by msv:Mesil_1587.

Genes: med:MELS_0746, fnf:BSQ88_08505, eel:EUBELI_01065, pca:Pcar_1397, cbn:CbC4_2142, bprs:CK3_03040, cso:CLS_27750, bprs:CK3_22510, eel:EUBELI_20026, anr:Ana3638_16860, lacy:A4V08_19150, msv:Mesil_1587